Fatty acid degradation - Bacillus sp. KH172YL63
KEGG pathway back00071
Organism: Bacillus sp. KH172YL63 (Prokaryotes > Bacteria > Bacilli > Bacillus)
Genes are placed on KEGG's reference pathway by orthology. The organism may not use every step.
Only part of this genome's gene assignments is listed here.
Class: Metabolism > Lipid metabolism

Reactions
- 3-Oxopalmitoyl-CoA <=> Tetradecanoyl-CoA + Acetyl-CoA. Tetradecanoyl-CoA + Acetyl-CoA <=> CoA + 3-Oxopalmitoyl-CoA (R03991, EC 2.3.1.16). Catalysed by acetyl-CoA acyltransferase: fadA (KH172YL63_36450).
- 3-Oxotetradecanoyl-CoA <=> Lauroyl-CoA + Acetyl-CoA. Lauroyl-CoA + Acetyl-CoA <=> CoA + 3-Oxotetradecanoyl-CoA (R03858, EC 2.3.1.16). Catalysed by acetyl-CoA acyltransferase: fadA.
- 3-Oxododecanoyl-CoA <=> Decanoyl-CoA + Acetyl-CoA. Decanoyl-CoA + Acetyl-CoA <=> CoA + 3-Oxododecanoyl-CoA (R04742, EC 2.3.1.16). Catalysed by acetyl-CoA acyltransferase: fadA.
- 3-Oxodecanoyl-CoA <=> Octanoyl-CoA + Acetyl-CoA. Octanoyl-CoA + Acetyl-CoA <=> CoA + 3-Oxodecanoyl-CoA (R03778, EC 2.3.1.16). Catalysed by acetyl-CoA acyltransferase: fadA.
- 3-Oxooctanoyl-CoA <=> Hexanoyl-CoA + Acetyl-CoA. Hexanoyl-CoA + Acetyl-CoA <=> CoA + 3-Oxooctanoyl-CoA (R04747, EC 2.3.1.16). Catalysed by acetyl-CoA acyltransferase: fadA.
- Hexanoyl-CoA => trans-Hex-2-enoyl-CoA. Hexanoyl-CoA + FAD <=> trans-Hex-2-enoyl-CoA + FADH2 (R04751, EC 1.3.8.1). Catalysed by butyryl-CoA dehydrogenase: KH172YL63_40950.
- 3-Oxohexanoyl-CoA <=> Butanoyl-CoA + Acetyl-CoA. Acetyl-CoA + Butanoyl-CoA <=> CoA + 3-Oxohexanoyl-CoA (R01177, EC 2.3.1.16). Catalysed by acetyl-CoA acyltransferase: fadA.
- Butanoyl-CoA => Crotonoyl-CoA. Butanoyl-CoA + FAD <=> FADH2 + Crotonoyl-CoA (R01175, EC 1.3.8.1). Catalysed by butyryl-CoA dehydrogenase: KH172YL63_40950.
- Acetoacetyl-CoA <=> Acetyl-CoA. 2 Acetyl-CoA <=> CoA + Acetoacetyl-CoA (R00238, EC 2.3.1.16). Catalysed by acetyl-CoA acyltransferase: fadA.
